AGORA 1.03 Haemophilus haemolyticus M19501: Thiamine metabolism
Organism: Haemophilus haemolyticus M19501
8 reactions and 8 genes.

1. 4-amino-2-methyl-5-phosphomethylpyrimidine synthetase (AMPMS2)
   5-amino-1-(5-phospho-D-ribosyl)imidazole + H2O + NAD+ -> 4-Amino-2-methyl-5-phosphomethylpyrimidine + 2 Formate + 3 H+ + NADH  (cytosol)

2. phosphomethylpyrimidine kinase (PMPK), EC 2.7.4.7
   4-Amino-2-methyl-5-phosphomethylpyrimidine + ATP -> 2-Methyl-4-amino-5-hydroxymethylpyrimidine diphosphate + ADP  (cytosol)
   Genes: 1028803.3.peg.1223

3. thiamine-phosphate diphosphorylase (TMPPP), EC 2.5.1.3
   2-Methyl-4-amino-5-hydroxymethylpyrimidine diphosphate + 4-Methyl-5-(2-phosphoethyl)-thiazole + H+ -> Diphosphate + Thiamin monophosphate  (cytosol)
   Genes: 1028803.3.peg.1222

4. thiamine-phosphate kinase (TMPK), EC 2.7.4.16
   ATP + Thiamin monophosphate -> ADP + Thiamine diphosphate  (cytosol)
   Genes: g.23309.CDS.1093

5. thiazole phosphate synthesis (THZPSN)
   ATP + L-cysteine + 1-deoxy-D-xylulose 5-phosphate + L-tyrosine -> 4-Hydroxy-benzyl alcohol + 4-Methyl-5-(2-phosphoethyl)-thiazole + L-alanine + AMP + CO2 + H2O + H+ + Diphosphate  (cytosol)
   Genes: unknown genes and (g.23309.CDS.845 or g.23309.CDS.1264)

6. thiaminase (TMN), EC 3.5.99.2
   H2O + Thiamin -> 4-Amino-5-hydroxymethyl-2-methylpyrimidine + 4-Methyl-5-(2-hydroxyethyl)-thiazole + H+  (cytosol)
   Genes: g.23309.CDS.1137 or g.23309.CDS.45

7. hydroxymethylpyrimidine kinase (ATP) (HMPK1), EC 2.7.1.49
   4-Amino-5-hydroxymethyl-2-methylpyrimidine + ATP -> 4-Amino-2-methyl-5-phosphomethylpyrimidine + ADP + H+  (cytosol)
   Genes: 1028803.3.peg.1223

8. hydroxyethylthiazole kinase (HETZK), EC 2.7.1.50
   4-Methyl-5-(2-hydroxyethyl)-thiazole + ATP -> 4-Methyl-5-(2-phosphoethyl)-thiazole + ADP + H+  (cytosol)
   Genes: g.23309.CDS.1612